One subsystem of Leaf374 (apachecolab/GEM-Generation-Pipeline), a genome-scale metabolic model of an organism or community that the file does not name: 12 reactions and 19 genes.

reaction | equation | compartment | EC | gene rule | PMID
Glutamate racemase | D-Glutamate ⇌ L-Glutamate | cytosol | 5.1.1.3 | WP_156697833.1 or WP_228941436.1 | -
Glutamine synthetase | ATP + L-Glutamate + Ammonium → ADP + L-Glutamine + H+ + Phosphate | cytosol | 6.3.1.2 | WP_056903958.1 or WP_228942784.1 or WP_228942859.1 | -
Glutaminase | L-Glutamine + H_2O → L-Glutamate + Ammonium | cytosol | 1.4.1.13, 1.4.7.1, 3.5.1.2, 3.5.1.38, 4.3.3.6, 6.3.4.2, 6.3.5.2, 6.3.5.4, 6.3.5.5 | WP_228942641.1 | -
Glutamine synthetase | ATP + L-Glutamate + Ammonia → ADP + L-Glutamine + Phosphate | cytosol | - | WP_056862623.1 | -
Glutamate synthase  NADH2 | 2-Oxoglutarate + L-Glutamine + H+ + Nicotinamide adenine dinucleotide - reduced → 2 L-Glutamate + Nicotinamide adenine dinucleotide | cytosol | 1.4.1.14 | WP_228942516.1 | -
Glutamate Decarboxylase | L-Glutamate + H+ → 4-Aminobutanoate + CO_2 | cytosol | 4.1.1.15 | WP_228941305.1 | -
4-aminobutyrate transaminase | 4-Aminobutanoate + 2-Oxoglutarate → L-Glutamate + Succinic semialdehyde | cytosol | 2.6.1.19 | WP_228941789.1 | -
Glutamate dehydrogenase  NAD | L-Glutamate + H_2O + Nicotinamide adenine dinucleotide ⇌ 2-Oxoglutarate + H+ + Nicotinamide adenine dinucleotide - reduced + Ammonium | cytosol | 1.4.1.2, 1.4.1.3, 1.4.1.4 | WP_228942245.1 | -
Glutamate synthase (NADPH) | 2-Oxoglutarate + L-Glutamine + H+ + Nicotinamide adenine dinucleotide phosphate - reduced → 2 L-Glutamate + Nicotinamide adenine dinucleotide phosphate | cytosol | 1.4.1.13 | WP_056904503.1 and WP_228943041.1 | -
Succinate-semialdehyde dehydrogenase (NADP) | H_2O + Nicotinamide adenine dinucleotide phosphate + Succinic semialdehyde → 2 H+ + Nicotinamide adenine dinucleotide phosphate - reduced + Succinate | cytosol | 1.2.1.16, 1.2.1.79 | WP_056863823.1 or WP_056865046.1 or WP_056904877.1 or WP_228941295.1 | -
Glutathione oxidoreductase | Oxidized glutathione + H+ + Nicotinamide adenine dinucleotide phosphate - reduced ⇌ 2 Reduced glutathione + Nicotinamide adenine dinucleotide phosphate | cytosol | 1.8.1.7 | WP_228942489.1 | -
1-pyrroline-5-carboxylate dehydrogenase | 1-Pyrroline-5-carboxylate + 2 H_2O + Nicotinamide adenine dinucleotide → L-Glutamate + H+ + Nicotinamide adenine dinucleotide - reduced | cytosol | 1.2.1.88, 1.5.1.12 | WP_228943278.1 | -

Genes: WP_228941789.1, WP_056903958.1, WP_228942784.1, WP_228942859.1, WP_056862623.1, WP_228941305.1, WP_228942245.1, WP_228942641.1, WP_156697833.1, WP_228941436.1, WP_228942516.1, WP_056904503.1, WP_228943041.1, WP_228942489.1, WP_228943278.1, WP_056863823.1, WP_056865046.1, WP_056904877.1, WP_228941295.1

Subsystem: Glutamate metabolism